Butanoate metabolism in Prevotella nigrescens ATCC 33563
Subsystem of EMBL GEMs Prevotella nigrescens ATCC 33563, a genome-scale metabolic model of Prevotella nigrescens ATCC 33563. It holds 3 reactions and 2 genes.
The model file names no subsystems; reactions are grouped by the subsystem or pathway that their identifiers have in BiGG, VMH, KEGG or MetaCyc, so a group may be only a fragment of its pathway.

reaction | equation | compartment | EC | gene rule | PMID
BUTKr: Butyrate kinase | ATP + Butyrate (n-C4:0) → ADP + Butanoyl phosphate | cytosol | 2.7.2.7 | WP_004367687.1 | -
PBUTT: Phosphate butyryltransferase | Butanoyl-CoA + Phosphate ⇌ CoA + Butanoyl phosphate | cytosol | 2.3.1.19 | WP_004367685.1 | -
HCO3E: HCO3 equilibration reaction | CO2 + H2O ⇌ H+ + Bicarbonate | cytosol | 4.2.1.1 | none (spontaneous) | -

Genes: WP_004367687.1, WP_004367685.1